A KEGG organism pathway
Organism: Bordetella pertussis Tohama I (Prokaryotes > Bacteria > Betaproteobacteria > Bordetella)
The steps and any description are KEGG's general ones. This genome's genes are matched to them by orthology.

## Genes
mutS (BP1566): mismatch repair protein [K03555]
mutL (BP0244): DNA mismatch repair protein [K03572]
uvrD (BP1759): DNA helicase II [K03657; EC 5.6.2.4]
BP1980: probable ATP-dependent DNA helicase [K03657; EC 5.6.2.4]
xseA (BP2762): exodeoxyribonuclease large subunit [K03601; EC 3.1.11.6]
xseB (BP2800): exodeoxyribonuclease VII small subunit [K03602; EC 3.1.11.6]
recJ (BP1105): single-stranded-DNA-specific exonuclease [K07462; EC 3.1.-.-]
ssb (BP3662): single-strand binding protein [K03111]
dnaE (BP2332): DNA polymerase III alpha subunit [K02337; EC 2.7.7.7]
dnaN (BP0490): DNA polymerase iii, beta chain [K02338; EC 2.7.7.7]
dnaX (BP1549): DNA polymerase III subunit Tau [K02343; EC 2.7.7.7]
holA (BP2042): putative DNA polymerase III, delta subunit [K02340; EC 2.7.7.7]
holB (BP1848): DNA polymerase III, delta' subunit [K02341; EC 2.7.7.7]
dnaQ (BP0406): DNA polymerase III, epsilon chain [K02342; EC 2.7.7.7]
BP2022: putative exonuclease [K02342; EC 2.7.7.7]
BP2422: conserved hypothetical protein [K02339; EC 2.7.7.7]
ligA (BP3560): DNA ligase [K01972; EC 6.5.1.2]

The pathway described above: Mismatch repair - Bordetella pertussis Tohama I
KEGG pathway bpe03430
Class: Genetic Information Processing > Replication and repair
